B_ovatus (behzadk/ParaGEM): Methylglyoxal Metabolism
Organism: an organism or community that the file does not name
4 reactions and 7 genes.
The model file names no subsystems; reactions are grouped by the subsystem or pathway that their identifiers have in BiGG, VMH, KEGG or MetaCyc, so a group may be only a fragment of its pathway.

reaction | equation | compartment | EC | gene rule | PMID
Hydroxyacylglutathione hydrolase | H2O + (R)-S-Lactoylglutathione => Reduced glutathione + H+ + D-Lactate | cytosol | 3.1.2.6 | EDO10591_1 | -
Lacaldehyde reductase (R-propane-1,2-diol forming) | H+ + D-Lactaldehyde + NADH <=> (R)-Propane-1,2-diol + NAD+ | cytosol | 1.1.1.77 | EDO10970_1 | -
Methylglyoxal synthase | Dihydroxyacetone phosphate => Methylglyoxal + Phosphate | cytosol | 4.2.3.3 | EDO11293_1 or EDO12084_1 (can also be spontaneous) | -
Aldose reductase (methylglyoxal) | H+ + Methylglyoxal + NADPH => Acetol + NADP+ | cytosol | 1.1.1.- | EDO13089_1 or EDO13229_1 or EDO13472_1 | -

Genes: EDO13089_1, EDO13229_1, EDO13472_1, EDO10591_1, EDO10970_1, EDO11293_1, EDO12084_1